EMBL GEMs Bifidobacterium pseudolongum PV8 2, a genome-scale metabolic model of Bifidobacterium pseudolongum PV8 2: subsystems with one or two reactions
The model file names no subsystems; reactions are grouped by the subsystem or pathway that their identifiers have in BiGG, VMH, KEGG or MetaCyc, so a group may be only a fragment of its pathway.

1. 3 Hydroxyacyl ACPCoA Transacylase
   (R)-3-Hydroxytetradecanoyl-[acyl-carrier protein] + CoA <=> Acyl carrier protein + (R)-3-hydroxytetradecanoyl-coa  (cytosol)
2. 3R  3 Hydroxyacyl CoANADP oxidoreductase, EC 1.1.1.36
   3-Oxotetradecanoyl-CoA + H+ + NADPH <=> NADP+ + (R)-3-hydroxytetradecanoyl-coa  (cytosol)
Subsystem: PHAs Metabolism

1. Phosphoacetylglucosamine mutase, EC 5.4.2.3
   N-Acetyl-D-glucosamine 6-phosphate <=> N-Acetyl-D-glucosamine 1-phosphate  (cytosol)
   Genes: WP_039172361.1
Subsystem: Aminosugars metabolism

1. Adenylate kinase (Inorganic triphosphate), EC 2.7.4.3
   AMP + Inorganic triphosphate <=> ADP + Diphosphate  (cytosol)
   Genes: WP_022858233.1
2. CTP synthase  NH3, EC 6.3.4.2
   ATP + Ammonium + UTP => ADP + CTP + 2 H+ + Phosphate  (cytosol)
   Genes: WP_026643143.1
Subsystem: Nucleotide Metabolism

1. Adenylate kinase (d form)
   DAMP + DATP <=> 2 DADP  (cytosol)
   Genes: WP_022858233.1
Subsystem: Nucleotides

1. Phosphoribosylaminoimidazole carboxylase  ATP dependent
   5-amino-1-(5-phospho-D-ribosyl)imidazole + ATP + CO2 + H2O => 5-amino-1-(5-phospho-D-ribosyl)imidazole-4-carboxylate + ADP + 2 H+ + Phosphate  (cytosol)
   Genes: WP_039171533.1 and WP_039171536.1
Subsystem: Purine metabolism (De novo)

1. D-alanine transaminase, EC 2.6.1.21
   2-Oxoglutarate + D-Alanine <=> D-Glutamate + Pyruvate  (cytosol)
Subsystem: Stickland Reaction

1. Alcohol dehydrogenase  glycerol  NADP, EC 1.1.1.72
   D-Glyceraldehyde + H+ + NADPH => Glycerol + NADP+  (cytosol)
   Genes: WP_039171152.1
Subsystem: Glycerolipid metabolism

1. Arginine/ornithine antiporter
   Ornithine [cytosol] + L-Arginine [extracellular space] <=> L-Arginine [cytosol] + Ornithine [extracellular space]
   Genes: WP_039172251.1
Subsystem: ARG transport

1. Benzoate CoA ligase, EC 6.2.1.25
   ATP + CoA + 4 H+ + Benzoate => AMP + Diphosphate + Benzoyl-CoA  (cytosol)
2. Benzoylsuccinyl-CoA thiolase
   CoA + 4 H+ + O-Succinylbenzoyl-CoA <=> Succinyl-CoA + Benzoyl-CoA  (cytosol)
Subsystem: Aromatic Compound degradation

1. Cellobiose phosphorylase, EC 2.4.1.20
   Phosphate + Cellobiose <=> D-Glucose 1-phosphate + D-Glucose  (cytosol)
   Genes: WP_039170877.1
Subsystem: Cellulose Metabolism

1. DCMP deaminase, EC 3.5.4.12
   DCMP + H+ + H2O <=> DUMP + Ammonium  (cytosol)
2. Uridine kinase (ITP:Uridine), EC 2.7.1.48
   ITP + Uridine => H+ + IDP + UMP  (cytosol)
Subsystem: Pyrimidine metabolism

1. Deoxyguanosine kinase, EC 2.7.1.113, 2.7.1.145, 2.7.1.74
   ATP + Deoxyguanosine => ADP + DGMP + H+  (cytosol)
Subsystem: Purine metabolism

1. Dihydroneopterin aldolase
   Dihydroneopterin => Glycolaldehyde + 2 Amino 4 hydroxy 6 hydroxymethyl 7 8 dihydropteridine  (cytosol)
2. Dihydropteroate synthase
   4-Aminobenzoate + 2 Amino 4 hydroxy 6 hydroxymethyl 7 8 dihydropteridine => Dihydropteroate + H2O  (cytosol)
Subsystem: Folate biosynthesis

1. Fatty acid  CoA ligase  hexadecanoate, EC 6.2.1.3
   ATP + CoA + Hexadecanoate (n-C16:0) => AMP + Palmitoyl-CoA (n-C16:0CoA) + Diphosphate  (cytosol)
   Genes: WP_039172441.1
2. Fatty-acid--CoA ligase (octanoate), EC 6.2.1.3
   ATP + CoA + Octanoate (n-C8:0) => AMP + Octanoyl-CoA (n-C8:0CoA) + Diphosphate  (cytosol)
Subsystem: Fatty acid activation

1. FMN dependent monooxygenase  ethanesulfonate
   O2 + Ethanesulfonate + Flavin mononucleotide reduced => Acetaldehyde + FMN + H+ + H2O + Sulfite  (cytosol)
Subsystem: Phosphate and sulfur

1. FMN reductase  NADPH dependent
   FMN + H+ + NADPH => NADP+ + Flavin mononucleotide reduced  (cytosol)
   Genes: WP_039172712.1
Subsystem: Membrane bioenergetics

1. Glucan hydrolysis by beta-1,4- and beta-1,3 glucosidase
   3 H2O + Beta-1,3/1,4-glucan (Barley, n=4, Glc beta1->3,4 Glc) => 4 D-Glucose  (cytosol)
   Genes: WP_039172672.1
2. Glucan hydrolysis by beta-1,4- and beta-1,3 glucosidase
   5 H2O + Beta-1,3/1,4-glucan (Barley, n=6, Glc beta1->3,4 Glc) => 6 D-Glucose  (cytosol)
   Genes: WP_039172672.1
Subsystem: Glucan Metabolism

1. Glutamate dehydrogenase (NADP), EC 1.4.1.4
   L-Glutamate + H2O + NADP+ <=> 2-Oxoglutarate + H+ + NADPH + Ammonium  (cytosol)
   Genes: WP_039170681.1
2. Glutamate synthase (NADPH), EC 1.4.1.13
   2-Oxoglutarate + L-Glutamine + H+ + NADPH => 2 L-Glutamate + NADP+  (cytosol)
   Genes: WP_026647810.1 and WP_052177275.1
Subsystem: Glutamate metabolism

1. Glycerate kinase, EC 2.7.1.31
   ATP + (R)-Glycerate => 3-Phospho-D-glycerate + ADP + H+  (cytosol)
   Genes: WP_022857976.1
Subsystem: Glyoxylate Metabolism

1. Glycogen hydrolysis by samylases
   1124 H2O + Glycogen (n=1500 repeat units) (glc alpha 1,4/6 glc) => 750 D-Glucose + 375 Maltose  (extracellular space)
   Genes: WP_039172539.1
Subsystem: Glycogen Metabolism

1. Glyoxalase I; Ni-dependent, EC 4.4.1.5
   (R)-S-Lactoylglutathione <=> Reduced glutathione + Methylglyoxal  (cytosol)
Subsystem: Calvin cycle/Pentose phosphate pathway

1. HCO3 equilibration reaction, EC 4.2.1.1
   CO2 + H2O <=> H+ + Bicarbonate  (cytosol)
   Genes: WP_081277580.1 (can also be spontaneous)
Subsystem: Butanoate metabolism

1. HSDx, EC 1.1.1.3
   L-Homoserine + NAD+ <=> L-Aspartate 4-semialdehyde + H+ + NADH  (cytosol)
   Genes: WP_039172481.1
2. Threonine aldolase, EC 4.1.2.5
   L-Threonine => Acetaldehyde + Glycine  (cytosol)
   Genes: WP_022857771.1
Subsystem: Glycine, serine, alanine, and threonine metabolism

1. Isocitrate dehydrogenase (NAD), EC 1.1.1.41
   Isocitrate + NAD+ <=> 2-Oxoglutarate + CO2 + NADH  (cytosol)
Subsystem: Citrate cycle (TCA cycle)

1. Laminaribiase
   H2O + Laminaribiose => 2 D-Glucose  (cytosol)
   Genes: WP_039172672.1
Subsystem: Laminarine Metabolism

1. Mehler reaction, EC 1.6.3.2
   H+ + NADPH + 0.5 O2 => H2O + NADP+  (cytosol)
   Genes: WP_039172363.1
Subsystem: Photosynthesis

1. Myo Inositol 1 phosphate synthase, EC 5.5.1.4
   D-Glucose 6-phosphate => 1D-myo-Inositol 1-phosphate  (cytosol)
   Genes: WP_026647926.1
Subsystem: Inositol phosphate metabolism

1. Methylmalonate-semialdehyde dehydrogenase (malonic semialdehyde), EC 1.2.1.27
   CoA + Malonate semialdehyde + NAD+ => Acetyl-CoA + CO2 + NADH  (cytosol)
Subsystem: Inositol Metabolism

1. 5,10-methylenetetrahydrofolate reductase (Ferredoxin) Electron bifurcating
   H+ + 5,10-Methylenetetrahydrofolate + 2 NADH + Ferredoxin (oxidized form 4:2) <=> 5-Methyltetrahydrofolate + 2 NAD+ + Ferredoxin (reduced form 4:2)  (cytosol)
Subsystem: Wood Ljungadhl Pathway

1. Nicotinate-mononucleotide adenylyltransferase, EC 6.3.5.1
   ATP + Deamino-NAD+ + L-Glutamine + H2O => AMP + L-Glutamate + H+ + NAD+ + Diphosphate  (cytosol)
   Genes: WP_022858775.1
Subsystem: NAD Metabolism

1. NAPRTase, EC 2.4.2.11
   H+ + Nicotinate + 5-Phospho-alpha-D-ribose 1-diphosphate => Nicotinate D-ribonucleotide + Diphosphate  (cytosol)
   Genes: WP_052177206.1
Subsystem: Nicotinate and nicotinamide metabolism

1. Nucleoside-triphosphatase (ATP), EC 3.6.4.9
   ATP + H2O => ADP + H+ + Phosphate  (cytosol)
   Genes: WP_039172686.1 or WP_052177257.1
2. ATP maintenance requirement, EC 3.6.1.15, 3.6.1.3, 3.6.1.5
   ATP + H2O => ADP + H+ + Phosphate  (cytosol)
   Genes: none (spontaneous)
Subsystem: Biomass and maintenance functions

1. NTRARz
   Nitrate + Reduced thioredoxin => H2O + Nitrite + Oxidized thioredoxin  (cytosol)
   Genes: WP_022857549.1
Subsystem: Nitrite metabolism

1. Rhamnosyltransferase (LPS O16 antigen biosynthesis)
   DTDP-L-rhamnose + Undecaprenyl diphospho N-acetyl-glucosamine => DTDP + H+ + Rhamanosyl-N-acetylglucosamyl-undecaprenyl diphosphate  (cytosol)
Subsystem: Arabinogalactan biosynthesis

1. PAPSSH, EC 3.6.2.2
   H2O + 3'-Phosphoadenylyl sulfate => 2 H+ + Adenosine 3',5'-bisphosphate + Sulfate  (cytosol)
2. Thiosulfate Reductase, EC 2.8.1.3
   2 Reduced glutathione + Thiosulfate <=> Oxidized glutathione + Hydrogen sulfide + Sulfite  (cytosol)
Subsystem: Sulfur metabolism

1. Polyphosphate kinase
   ATP + Diphosphate => ADP + Inorganic triphosphate  (cytosol)
   Genes: WP_039170959.1 or WP_065214003.1
2. Polyphosphate kinase
   ATP + Phosphate => ADP + Diphosphate  (cytosol)
   Genes: WP_065214003.1
Subsystem: Respiration

1. 4'-Phosphopantothenate:L-cysteine ligase, EC 6.3.2.5
   D-4'-Phosphopantothenate + ATP + L-Cysteine => N-((R)-4-Phosphopantothenoyl)-L-cysteine + AMP + H+ + Diphosphate  (cytosol)
Subsystem: CoA Biosynthesis

1. Phosphoribosylaminoimidazole synthetase, EC 6.3.3.1
   ATP + 2-(Formamido)-N1-(5-phospho-D-ribosyl)acetamidine => ADP + 5-amino-1-(5-phospho-D-ribosyl)imidazole + H+ + Phosphate  (cytosol)
   Genes: WP_039171544.1
Subsystem: Nucleotides and nucleic acids

1. Raffinose hydrolyzing enzyme, EC 3.2.1.26
   H2O + Raffinose => D-Fructose + Melibiose  (cytosol)
   Genes: WP_022858055.1
Subsystem: Raffinose Metabolism

1. Raffinose hydrolase, EC 3.2.1.26
   H2O + Raffinose => D-Fructose + Melibiose  (periplasm)
   Genes: WP_022858055.1
Subsystem: Alternate Carbon source

1. D sorbitol dehydrogenase  D fructose producing, EC 1.1.1.15
   NAD+ + D-Sorbitol => D-Fructose + H+ + NADH  (cytosol)
Subsystem: Fructose and mannose metabolism

1. D sorbitol transport in via proton symport
   H+ [extracellular space] + D-Sorbitol [extracellular space] => H+ [cytosol] + D-Sorbitol [cytosol]
   Genes: WP_052177191.1
Subsystem: Secondary transporters

1. Sucrose phosphate synthase, EC 2.4.1.14
   D-Fructose 6-phosphate + UDPglucose => H+ + Sucrose 6-phosphate + UDP  (cytosol)
Subsystem: Glycogen and sucrose metabolism

1. Serine-pyruvate aminotransferase, EC 2.6.1.51
   Pyruvate + L-Serine <=> L-Alanine + Hydroxypyruvate  (cytosol)
Subsystem: Alanine, aspartate and glutamate metabolism

1. Succinyl-coA reductase (NADPH), EC 1.2.1.76
   H+ + NADPH + Succinyl-CoA <=> CoA + NADP+ + Succinic semialdehyde  (cytosol)
Subsystem: Oxidoreduction of electron transfer metabolites

1. Tag O reaction for initiation of teichoic acid
   2 H2O + UDP-N-acetyl-D-glucosamine => N-Acetyl-D-glucosamine + 2 H+ + Phosphate + UMP  (cytosol)
Subsystem: Cell wall biosynthesis

1. DTDP-4-dehydrorhamnose reductase, EC 1.1.1.133
   DTDP-L-rhamnose + NADP+ <=> DTDP-4-dehydro-6-deoxy-L-mannose + H+ + NADPH  (cytosol)
   Genes: WP_039172414.1
Subsystem: Lipopolysaccharide biosynthesis

1. Hydrogen peroxide reductase (thioredoxin), EC 1.11.1.16
   Hydrogen peroxide + Reduced thioredoxin => 2 H2O + Oxidized thioredoxin  (cytosol)
   Genes: (WP_022857549.1 and WP_022858827.1) or (WP_022858827.1 and WP_039171870.1)
Subsystem: Cofactor and Prosthetic Group Metabolism

1. TMDSf, EC 2.1.1.45
   DUMP + Reduced FMN + 5,10-Methylenetetrahydrofolate => DTMP + FMN + 5,6,7,8-Tetrahydrofolate  (cytosol)
Subsystem: Nucleotide interconversion

1. Thiaminase, EC 3.5.99.2
   H2O + Thiamin => 4-Amino-5-hydroxymethyl-2-methylpyrimidine + 4-Methyl-5-(2-hydroxyethyl)-thiazole + H+  (cytosol)
   Genes: WP_039171681.1
Subsystem: Thiamine metabolism

1. Tryptophan transaminase, EC 2.6.1.27
   2-Oxoglutarate + L-Tryptophan <=> L-Glutamate + Indolepyruvate  (cytosol)
   Genes: WP_022857970.1 or WP_039171819.1
Subsystem: Tryptophan metabolism